ARG transport in Acinetobacter baumannii strain 470.1311
Subsystem of iCN718 strain model 470.1311, a genome-scale metabolic model of Acinetobacter baumannii strain 470.1311. It holds 3 reactions and 1 gene.

1. L arganine reversible transport via proton symport (ARGt2r)
   L-Arginine [extracellular space] + H+ [extracellular space] -> L-Arginine [cytosol] + H+ [cytosol]

2. L-arginine transport via ABC system (ARGabc), EC 3.6.3.21
   L-Arginine [extracellular space] + ATP C10H12N5O13P3 [cytosol] + H2O [cytosol] -> ADP C10H12N5O10P2 [cytosol] + L-Arginine [cytosol] + H+ [cytosol] + Phosphate [cytosol]

3. Arginine/ornithine antiporter (ARGORNt7)
   L-Arginine [extracellular space] + Ornithine [cytosol] -> L-Arginine [cytosol] + Ornithine [extracellular space]
   Genes: ABAYE2872